SRR9222101.asm1 (Gibbons-Lab/2021_microbiome_course_data): Fatty acid activation
Organism: an organism or community that the file does not name
5 reactions and 2 genes.
The model file names no subsystems; reactions are grouped by the subsystem or pathway that their identifiers have in BiGG, VMH, KEGG or MetaCyc, so a group may be only a fragment of its pathway.

- ATP + CoA + Hexadecanoate (n-C16:0) => AMP + Palmitoyl-CoA (n-C16:0CoA) + Diphosphate in the cytosol. Fatty acid  CoA ligase  hexadecanoate (EC 6.2.1.3), encoded by k141_33_40 or k141_41_21.
- ATP + CoA + Hexadecenoate (n-C16:1) => AMP + Hexadecenoyl-CoA (n-C16:1CoA) + Diphosphate in the cytosol. Fatty acid  CoA ligase  hexadecenoate, encoded by k141_33_40 or k141_41_21.
- ATP + CoA + Octadecanoate (n-C18:0) => AMP + Diphosphate + Stearoyl-CoA (n-C18:0CoA) in the cytosol. Fatty acid  CoA ligase  octadecanoate (EC 6.2.1.3), encoded by k141_33_40.
- ATP + CoA + Octadecenoate (n-C18:1) => AMP + Octadecenoyl-CoA (n-C18:1CoA) + Diphosphate in the cytosol. Fatty acid  CoA ligase  octadecenoate, encoded by k141_33_40 or k141_41_21.
- ATP + CoA + Octanoate (n-C8:0) => AMP + Octanoyl-CoA (n-C8:0CoA) + Diphosphate in the cytosol. Fatty-acid--CoA ligase (octanoate) (EC 6.2.1.3), encoded by k141_33_40.

Genes: k141_33_40, k141_41_21